Phenylobacterium-zucineum (paromita98/RECONSTRUCTION-OF-GENOME-SCALE-METABOLIC-MODEL): sorbitol biosynthesis II
Organism: Phenylobacterium zucineum
5 reactions.

- H2O + Gluconolactone => H+ + GLCN in the cytosol. D-Glucono-1,5-lactone lactonohydrolase (EC 3.1.1.17), no gene assigned. KEGG R01519; MetaNetX MNXR107037.
- H2O + L-Arabinono-1,5-lactone => H+ + L-Arabinonate in the cytosol. L-Arabinono-1,5-lactone lactonohydrolase (EC 3.1.1.17), no gene assigned.
- H2O + L-Gulonolactone <=> H+ + Gulonate in the cytosol. L-Gulono-1,4-lactone lactonohydrolase (EC 3.1.1.17), no gene assigned. KEGG R02933; MetaNetX MNXR100250.
- H2O + 2-Oxepanone => H+ + 6-Hydroxyhexanoate in the cytosol. epsilon-Caprolactone lactonohydrolase (EC 3.1.1.17), no gene assigned. KEGG R03751; MetaNetX MNXR108397.
- H2O + Dehydroascorbate => 2,3-Dioxo-L-gulonate in the cytosol. L-Dehydroascorbate lactonohydrolase (EC 3.1.1.17), no gene assigned. KEGG R04785; MetaNetX MNXR97151.